One subsystem of 1321820.5 (emmamglass/ProbioticsAndWomensHealth), a genome-scale metabolic model of Gemella bergeri ATCC 700627: 7 reactions and 7 genes.
The model file names no subsystems; reactions are grouped by the subsystem or pathway that their identifiers have in BiGG, VMH, KEGG or MetaCyc, so a group may be only a fragment of its pathway.
Gene identifiers with a prefix, such as gha:NCTC10459_01213, appear to be sequence matches in KEGG and can belong to other species.

reaction | equation | compartment | EC | gene rule | PMID
Undecaprenyl-diphosphate phosphohydrolase | Bactoprenyl diphosphate + H2O → Undecaprenylphosphate + Phosphate + 2 H+ | cytosol | 3.6.1.27 | gha:NCTC10459_01213 or got:AXE85_02955 | -
Udpmurac(Oyl-L-Ala-D-Gamma-Glu-L-Lys-D-Ala-D-Ala):Undecaprenyl-Phosphate Phospho-N-Acetylmuramoyl-Pentapeptide-Transferase | UDPMurAc(oyl-L-Ala-D-gamma-Glu-L-Lys-D-Ala-D-Ala) + Undecaprenylphosphate ⇌ MurAc(oyl-L-Ala-D-gamma-Glu-L-Lys-D-Ala-D-Ala)-diphospho- undecaprenol + UMP | cytosol | 2.7.8.13 | got:AXE85_03555 | -
Udp-N-Acetylmuramoyl-L-Alanyl-Gamma-D-Glutamyl-Meso-2,6-Diaminopimeloyl-D-Alanyl-D-Alanine:Undecaprenyl-Phosphate Phospho-N-Acetylmuramoyl-Pentapeptide-Transferase | Undecaprenylphosphate + UDP-N-acetylmuramoyl-L-alanyl-D-glutamyl-6-carboxy-L-lysyl-D-alanyl- D-alanine ⇌ UMP + Undecaprenyl-diphospho-N-acetylmuramoyl-L-alanyl-D-glutamyl-meso-2-6-diaminopimeloyl-D-alanyl-D-alanine | cytosol | 2.7.8.13 | got:AXE85_03555 | -
Udp-N-Acetyl-D-Glucosamine:Undecaprenyl-Diphospho-N-Acetylmuramoyl-L-Alanyl-Gamma-D-Glutamyl-Meso-2,6-Diaminopimeloyl-D-Alanyl-D-Alanine 4-Beta-N-Acetylglucosaminlytransferase | Undecaprenyl-diphospho-N-acetylmuramoyl-L-alanyl-D-glutamyl-meso-2-6-diaminopimeloyl-D-alanyl-D-alanine + UDP-N-acetylglucosamine ⇌ Undecaprenyl-diphospho-N-acetylmuramoyl--N-acetylglucosamine-L-ala-D-glu-meso-2-6-diaminopimeloyl-D-ala-D-ala + UDP | cytosol | 2.4.1.227 | got:AXE85_06280 | -
Udp-N-Acetyl-D-Glucosamine:N-Acetyl-Alpha-D-Muramyl(Oyl-L-Ala-Gamma-D-Glu-L-Lys-D-Ala-D-Ala)-Diphosphoundecaprenol 4-Beta-N-Acetylglucosaminlytransferase | MurAc(oyl-L-Ala-D-gamma-Glu-L-Lys-D-Ala-D-Ala)-diphospho- undecaprenol + UDP-N-acetylglucosamine ⇌ Undecaprenyl-diphospho-N-acetylmuramoyl-(N-acetylglucosamine)-L-alanyl-gamma-D-glutamyl-L-lysyl-D-alanyl-D-alanine + UDP | cytosol | 2.4.1.227 | got:AXE85_06280 | -
Udp-N-Acetylmuramoyl-L-Alanyl-D-Glutamate:L-Lysine Gamma-Ligase (Adp-Forming) | L-Lysine + ATP + UDP-N-acetylmuramoyl-L-alanyl-D-glutamate → UDP-N-acetylmuramoyl-L-alanyl-D-glutamyl-L-lysine + ADP + Phosphate + H+ | cytosol | 6.3.2.7 | got:AXE85_03625 | -
Udp-N-Acetylmuramoyl-L-Alanyl-D-Glutamyl-L-Lysine:Alanyl-D-Alanine Ligase (Adp-Forming) | UDP-N-acetylmuramoyl-L-alanyl-D-glutamyl-L-lysine + ATP + Ala-Ala ⇌ UDP-N-acetylmuramoyl-L-alanyl-D-glutamyl-L-lysyl-D-alanyl-D-alanine + ADP + Phosphate + H+ | cytosol | 6.3.2.10 | got:AXE85_04235 or slac:SKTS_14590 | -

Subsystem: Peptidoglycan biosynthesis